A KEGG organism pathway
Organism: Yersinia enterocolitica subsp. palearctica Y11 (serotype:0:3) (Prokaryotes > Bacteria > Enterobacteria > Yersinia)
Projected from a reference pathway through KEGG orthologs, so not all of it need apply to this organism.

Reaction sequence 1:
1. L-Glutamate => L-Glutamyl-tRNA(Glu). tRNA(Glu) + L-Glutamate + ATP <=> L-Glutamyl-tRNA(Glu) + Diphosphate + AMP (R05578, EC 6.1.1.17). Catalysed by glutamyl-tRNA synthetase: Y11_00831.
2. L-Glutamyl-tRNA(Glu) => (S)-4-Amino-5-oxopentanoate. L-Glutamyl-tRNA(Glu) + NADPH + H+ <=> (S)-4-Amino-5-oxopentanoate + tRNA(Glu) + NADP+ (R04109, EC 1.2.1.70). Catalysed by glutamyl-tRNA reductase: Y11_12561.
3. (S)-4-Amino-5-oxopentanoate => 5-Aminolevulinate. 5-Aminolevulinate <=> (S)-4-Amino-5-oxopentanoate (R02272, EC 5.4.3.8). Catalysed by glutamate-1-semialdehyde 2,1-aminomutase: Y11_39661.
4. 5-Aminolevulinate => Porphobilinogen. 2 5-Aminolevulinate <=> Porphobilinogen + 2 H2O (R00036, EC 4.2.1.24). Catalysed by porphobilinogen synthase: Y11_34701.
5. Porphobilinogen => Hydroxymethylbilane. 4 Porphobilinogen + H2O <=> Hydroxymethylbilane + 4 Ammonia (R00084, EC 2.5.1.61). Catalysed by hydroxymethylbilane synthase: Y11_33861.
6. Hydroxymethylbilane => Uroporphyrinogen III. Hydroxymethylbilane <=> Uroporphyrinogen III + H2O (R03165, EC 4.2.1.75). Catalysed by uroporphyrinogen-III synthase: Y11_33851.
7. Uroporphyrinogen III => Coproporphyrinogen III. Uroporphyrinogen III <=> Coproporphyrinogen III + 4 CO2 (R03197, EC 4.1.1.37). Catalysed by uroporphyrinogen decarboxylase: Y11_35051.
8. Coproporphyrinogen III => Protoporphyrinogen IX. Coproporphyrinogen III + Oxygen <=> Protoporphyrinogen IX + 2 CO2 + 2 H2O (R03220, EC 1.3.3.3). Catalysed by coproporphyrinogen III oxidase: Y11_00461. Alternatively: Coproporphyrinogen III + 2 S-Adenosyl-L-methionine <=> Protoporphyrinogen IX + 2 CO2 + 2 L-Methionine + 2 5'-Deoxyadenosine (R06895, EC 1.3.98.3). Catalysed by oxygen-independent coproporphyrinogen III oxidase: Y11_29381.
9. Protoporphyrinogen IX => Protoporphyrin. Protoporphyrinogen IX + 3 Quinone <=> Protoporphyrin + 3 Hydroquinone (R09489, EC 1.3.5.3). Catalysed by menaquinone-dependent protoporphyrinogen oxidase: Y11_34791.
10. Protoporphyrin => Heme. Protoporphyrin + Fe2+ <=> Heme + 2 H+ (R00310, EC 4.98.1.1). Catalysed by protoporphyrin/coproporphyrin ferrochelatase: Y11_20001.

Reaction sequence 2:
1. Cob(II)yrinate a,c diamide => Adenosyl cobyrinate a,c diamide. 2 ATP + 2 Cob(II)yrinate a,c diamide + [Reduced NADPH---hemoprotein reductase] <=> 2 Triphosphate + 2 Adenosyl cobyrinate a,c diamide + [Oxidized NADPH---hemoprotein reductase] (R12184, EC 2.5.1.17). Catalysed by cob(I)alamin adenosyltransferase: Y11_10691, Y11_31611.
2. Adenosyl cobyrinate a,c diamide => Adenosyl cobyrinate hexaamide. Adenosyl cobyrinate a,c diamide + 4 L-Glutamine + 4 ATP + 4 H2O <=> Adenosyl cobyrinate hexaamide + 4 L-Glutamate + 4 Orthophosphate + 4 ADP (R05225, EC 6.3.5.10). Catalysed by adenosylcobyric acid synthase: Y11_15941.
3. Adenosyl cobyrinate hexaamide => Adenosyl cobinamide. ATP + Adenosyl cobyrinate hexaamide + (R)-1-Aminopropan-2-ol <=> ADP + Orthophosphate + Adenosyl cobinamide (R07302, EC 6.3.1.10). Catalysed by adenosylcobinamide-phosphate synthase: Y11_16101.
4. Adenosyl cobinamide => Adenosyl cobinamide phosphate. Adenosyl cobinamide + ATP <=> Adenosyl cobinamide phosphate + ADP (R05221, EC 2.7.1.156). Catalysed by adenosylcobinamide kinase / adenosylcobinamide-phosphate guanylyltransferase: Y11_15931. Alternatively: Adenosyl cobinamide + GTP <=> Adenosyl cobinamide phosphate + GDP (R06558, EC 2.7.1.156). Catalysed by adenosylcobinamide kinase / adenosylcobinamide-phosphate guanylyltransferase: Y11_15931.
Alternative to steps 3-4: Adenosyl cobyrinate hexaamide => Adenosyl cobinamide phosphate. Adenosyl cobyrinate hexaamide + D-1-Aminopropan-2-ol O-phosphate + ATP <=> Adenosyl cobinamide phosphate + ADP + Orthophosphate (R06529, EC 6.3.1.10). Catalysed by adenosylcobinamide-phosphate synthase: Y11_16101.
5. Adenosyl cobinamide phosphate => Adenosine-GDP-cobinamide. Adenosyl cobinamide phosphate + GTP <=> Adenosine-GDP-cobinamide + Diphosphate (R05222, EC 2.7.7.62). Catalysed by adenosylcobinamide kinase / adenosylcobinamide-phosphate guanylyltransferase: Y11_15931.
6. New starting compound: Dimethylbenzimidazole => N1-(5-Phospho-alpha-D-ribosyl)-5,6-dimethylbenzimidazole. Nicotinate D-ribonucleotide + Dimethylbenzimidazole <=> Nicotinate + N1-(5-Phospho-alpha-D-ribosyl)-5,6-dimethylbenzimidazole + H+ (R04148, EC 2.4.2.21). Catalysed by nicotinate-nucleotide--dimethylbenzimidazole phosphoribosyltransferase: Y11_15901.
7. N1-(5-Phospho-alpha-D-ribosyl)-5,6-dimethylbenzimidazole => alpha-Ribazole. N1-(5-Phospho-alpha-D-ribosyl)-5,6-dimethylbenzimidazole + H2O <=> alpha-Ribazole + Orthophosphate (R04594, EC 3.1.3.73). Catalysed by alpha-ribazole phosphatase: Y11_15911.
8. Adenosine-GDP-cobinamide + alpha-Ribazole => Cobamide coenzyme. Cobamide coenzyme + GMP <=> Adenosine-GDP-cobinamide + alpha-Ribazole (R05223, EC 2.7.8.26). Catalysed by adenosylcobinamide-GDP ribazoletransferase: Y11_15921.

Reaction sequence 3:
1. L-Glutamyl-tRNA(Glu) => (S)-4-Amino-5-oxopentanoate. Reaction R04109 (Y11_12561), as in step 2 of reaction sequence 1.
2. (S)-4-Amino-5-oxopentanoate => 5-Aminolevulinate. Reaction R02272 (Y11_39661), as in step 3 of reaction sequence 1.
3. 5-Aminolevulinate => Porphobilinogen. Reaction R00036 (Y11_34701), as in step 4 of reaction sequence 1.
4. Porphobilinogen => Hydroxymethylbilane. Reaction R00084 (Y11_33861), as in step 5 of reaction sequence 1.
5. Hydroxymethylbilane => Uroporphyrinogen III. Reaction R03165 (Y11_33851), as in step 6 of reaction sequence 1.
6. Uroporphyrinogen III => Precorrin 2. 2 S-Adenosyl-L-methionine + Uroporphyrinogen III <=> 2 S-Adenosyl-L-homocysteine + Precorrin 2 (R03194, EC 2.1.1.107). Catalysed by uroporphyrin-III C-methyltransferase / precorrin-2 dehydrogenase / sirohydrochlorin ferrochelatase: siroheme (Y11_22861), siroheme (Y11_32401); uroporphyrin-III C-methyltransferase: Y11_16351, Y11_31571; uroporphyrin-III C-methyltransferase: Y11_33841.
7. Precorrin 2 => Sirohydrochlorin. Precorrin 2 + NAD+ <=> Sirohydrochlorin + NADH + H+ (R03947, EC 1.3.1.76). Catalysed by uroporphyrin-III C-methyltransferase / precorrin-2 dehydrogenase / sirohydrochlorin ferrochelatase: siroheme.
8. Sirohydrochlorin => Siroheme. Siroheme + 2 H+ <=> Fe2+ + Sirohydrochlorin (R02864, EC 4.99.1.4). Catalysed by uroporphyrin-III C-methyltransferase / precorrin-2 dehydrogenase / sirohydrochlorin ferrochelatase: siroheme.

Reaction sequence 4:
1. Uroporphyrinogen III => Precorrin 2. Reaction R03194 (siroheme, Y11_16351, Y11_31571, Y11_33841), as in step 6 of reaction sequence 3.
2. Precorrin 2 => Sirohydrochlorin. Reaction R03947 (siroheme), as in step 7 of reaction sequence 3.
3. Sirohydrochlorin => Cobalt-sirohydrochlorin. Sirohydrochlorin + Cobalt ion <=> Cobalt-sirohydrochlorin + 2 H+ (R05807, EC 4.99.1.3). Catalysed by sirohydrochlorin cobaltochelatase: Y11_16011.
4. Cobalt-sirohydrochlorin => Cobalt-factor III. Cobalt-sirohydrochlorin + S-Adenosyl-L-methionine <=> Cobalt-factor III + S-Adenosyl-L-homocysteine (R05808, EC 2.1.1.151). Catalysed by precorrin-2/cobalt-factor-2 C20-methyltransferase: Y11_16001.
5. Cobalt-factor III => Cobalt-precorrin 4. S-Adenosyl-L-methionine + Cobalt-factor III + Reduced acceptor <=> S-Adenosyl-L-homocysteine + Cobalt-precorrin 4 + Acceptor (R11580, EC 2.1.1.272). Catalysed by precorrin-3B C17-methyltransferase / cobalt-factor III methyltransferase: Y11_16031.
6. Cobalt-precorrin 4 => Cobalt-precorrin 5A. Cobalt-precorrin 4 + S-Adenosyl-L-methionine <=> Cobalt-precorrin 5A + S-Adenosyl-L-homocysteine (R05810, EC 2.1.1.271). Catalysed by precorrin-4/cobalt-precorrin-4 C11-methyltransferase: Y11_16051.
7. Cobalt-precorrin 5A => Cobalt-precorrin 5B. Cobalt-precorrin 5A + H2O <=> Cobalt-precorrin 5B + Acetaldehyde (R07772, EC 3.7.1.12). Catalysed by cobalt-precorrin 5A hydrolase: Y11_16041.
8. Cobalt-precorrin 5B => Cobalt-precorrin 6. Cobalt-precorrin 5B + S-Adenosyl-L-methionine <=> Cobalt-precorrin 6 + S-Adenosyl-L-homocysteine (R07773, EC 2.1.1.195). Catalysed by cobalt-precorrin-5B (C1)-methyltransferase: Y11_16081.
9. Cobalt-precorrin 6 => Cobalt-dihydro-precorrin 6. Cobalt-precorrin 6 + NADH + H+ <=> Cobalt-dihydro-precorrin 6 + NAD+ (R05812, EC 1.3.1.106). Catalysed by precorrin-6A/cobalt-precorrin-6A reductase: Y11_16021.
10. Cobalt-dihydro-precorrin 6 => Cobalt-precorrin 7. Cobalt-dihydro-precorrin 6 + S-Adenosyl-L-methionine <=> Cobalt-precorrin 7 + S-Adenosyl-L-homocysteine + CO2 (R07774, EC 2.1.1.196). Catalysed by cobalt-precorrin-6B (C15)-methyltransferase: Y11_16061.
11. Cobalt-precorrin 7 => Cobalt-precorrin 8. Cobalt-precorrin 7 + S-Adenosyl-L-methionine <=> Cobalt-precorrin 8 + S-Adenosyl-L-homocysteine (R07775, EC 2.1.1.289). Catalysed by cobalt-precorrin-7 (C5)-methyltransferase: Y11_16071.
12. Cobalt-precorrin 8 <=> Cobyrinate (R05814, EC 5.4.99.60). Catalysed by precorrin-8X/cobalt-precorrin-8 methylmutase: Y11_16091.
13. Cobyrinate => Cob(II)yrinate a,c diamide. Cobyrinate + 2 L-Glutamine + 2 ATP + 2 H2O <=> Cob(II)yrinate a,c diamide + 2 L-Glutamate + 2 ADP + 2 Orthophosphate (R05815, EC 6.3.5.11). Catalysed by cobyrinic acid a,c-diamide synthase: Y11_16111.

Reaction sequence 5 (genes listed for only part of it):
1. Uroporphyrinogen III => Precorrin 2. Reaction R03194 (siroheme, Y11_16351, Y11_31571, Y11_33841), as in step 6 of reaction sequence 3.
2. Precorrin 2 => Precorrin 3A. S-Adenosyl-L-methionine + Precorrin 2 <=> S-Adenosyl-L-homocysteine + Precorrin 3A + H+ (R03948, EC 2.1.1.130). Catalysed by precorrin-2/cobalt-factor-2 C20-methyltransferase: Y11_16001.
3. Precorrin 3A => Precorrin 3B. Reaction R05217. No gene is listed for this step.
4. Precorrin 3B => Precorrin 4. S-Adenosyl-L-methionine + Precorrin 3B <=> S-Adenosyl-L-homocysteine + Precorrin 4 (R05180, EC 2.1.1.131). Catalysed by precorrin-3B C17-methyltransferase / cobalt-factor III methyltransferase: Y11_16031.
5. Precorrin 4 => Precorrin 5. S-Adenosyl-L-methionine + Precorrin 4 <=> S-Adenosyl-L-homocysteine + Precorrin 5 (R05181, EC 2.1.1.133). Catalysed by precorrin-4/cobalt-precorrin-4 C11-methyltransferase: Y11_16051.
6. Precorrin 5 => Precorrin 6X. Reaction R05219. No gene is listed for this step.
7. Precorrin 6X => Precorrin 6Y. Precorrin 6Y + NADP+ <=> Precorrin 6X + NADPH + H+ (R05150, EC 1.3.1.54). Catalysed by precorrin-6A/cobalt-precorrin-6A reductase: Y11_16021.
8. Precorrin 6Y => Precorrin 8X. Reaction R05149. No gene is listed for this step.
9. Precorrin 8X <=> Hydrogenobyrinate (R05177, EC 5.4.99.61). Catalysed by precorrin-8X/cobalt-precorrin-8 methylmutase: Y11_16091.
10. Hydrogenobyrinate => Hydrogenobyrinate a,c diamide. Hydrogenobyrinate + 2 L-Glutamine + 2 ATP + 2 H2O <=> Hydrogenobyrinate a,c diamide + 2 Orthophosphate + 2 L-Glutamate + 2 ADP (R05224, EC 6.3.5.9). Catalysed by cobyrinic acid a,c-diamide synthase: Y11_16111.
11. Hydrogenobyrinate a,c diamide => Cob(II)yrinate a,c diamide. Reaction R05227. No gene is listed for this step.

Further reactions:
Coproporphyrin III => Fe-coproporphyrin III. Fe-coproporphyrin III + 2 H+ <=> Coproporphyrin III + Fe2+ (R11329, EC 4.99.1.9). Catalysed by protoporphyrin/coproporphyrin ferrochelatase: Y11_20001.
Cob(I)yrinate a,c diamide => Adenosyl cobyrinate a,c diamide. Cob(I)yrinate a,c diamide + ATP <=> Adenosyl cobyrinate a,c diamide + Triphosphate (R05220, EC 2.5.1.17). Catalysed by cob(I)alamin adenosyltransferase: Y11_10691, Y11_31611.
Uroporphyrinogen I => Coproporphyrinogen I. Uroporphyrinogen I <=> Coproporphyrinogen I + 4 CO2 (R04972, EC 4.1.1.37). Catalysed by uroporphyrinogen decarboxylase: Y11_35051.
Fe2+ => Fe3+. Oxygen + 4 Fe2+ + 4 H+ <=> 4 Fe3+ + 2 H2O (R00078, EC 1.16.3.1). Catalysed by bacterioferritin: Y11_32861.
Heme => Heme O. Heme + H2O + trans,trans-Farnesyl diphosphate <=> Heme O + Diphosphate (R07411, EC 2.5.1.141). Catalysed by heme o synthase: Y11_20651.
Cob(I)alamin => Cobamide coenzyme. ATP + Cob(I)alamin <=> Triphosphate + Cobamide coenzyme (R01492, EC 2.5.1.17). Catalysed by cob(I)alamin adenosyltransferase: Y11_10691, Y11_31611.
L-Threonine => L-Threonine O-3-phosphate. L-Threonine + ATP <=> L-Threonine O-3-phosphate + ADP (R06531, EC 2.7.1.177). Catalysed by L-threonine kinase: Y11_16371, Y11_31561.
L-Threonine O-3-phosphate => D-1-Aminopropan-2-ol O-phosphate. L-Threonine O-3-phosphate <=> D-1-Aminopropan-2-ol O-phosphate + CO2 (R06530, EC 4.1.1.81). Catalysed by threonine-phosphate decarboxylase: Y11_16361.
Cobinamide => Adenosyl cobinamide. ATP + Cobinamide <=> Triphosphate + Adenosyl cobinamide (R07268, EC 2.5.1.17). Catalysed by cob(I)alamin adenosyltransferase: Y11_10691, Y11_31611.

This pathway is Porphyrin metabolism - Yersinia enterocolitica subsp. palearctica Y11 (serotype:0:3).
KEGG pathway yey00860
Class: Metabolism > Metabolism of cofactors and vitamins

Porphyrins are a group of chemical compounds with the backbone ring structure consisting of four linked pyrrole units. Metal complexes of porphyrins, as well as those of corrinoids with the one-carbon shorter ring structure, play important biological roles. They include iron-containing heme, magnesium-containing chlorophyll, nickel-containing coenzyme F430 and cobalt-containing cobamide (such as vitamin B12 coenzyme) as shown in this map.

Modules complete in this genome:
Heme biosynthesis, plants and bacteria, glutamate => heme (M00121)
Cobalamin biosynthesis, cobyrinate a,c-diamide => cobalamin (M00122)
Siroheme biosynthesis, glutamyl-tRNA => siroheme (M00846)
